One subsystem of bin24.mdl (vicru93/Community-scale-metabolic-modelling-in-AD), a genome-scale metabolic model of an organism or community that the file does not name: 8 reactions and 25 genes.
The model file names no subsystems; reactions are grouped by the subsystem or pathway that their identifiers have in BiGG, VMH, KEGG or MetaCyc, so a group may be only a fragment of its pathway.

1. oxaloacetate carboxy-lyase (pyruvate-forming), EC 1.1.1.40, 4.1.1.3, 1.1.1.38, 4.1.1.112
   Oxaloacetate + H+ => CO2 + Pyruvate  (cytosol)
   Genes: Veillonellaceae_bacterium.CDS.954 and Veillonellaceae_bacterium.CDS.954_mRNA

2. Acetyl-CoA:formate C-acetyltransferase, EC 2.3.1.54
   CoA + Pyruvate => Acetyl-CoA + Formate  (cytosol)
   Genes: Veillonellaceae_bacterium.CDS.310 and Veillonellaceae_bacterium.CDS.1168 and Veillonellaceae_bacterium.CDS.310_mRNA and Veillonellaceae_bacterium.CDS.1144 and Veillonellaceae_bacterium.CDS.2269_mRNA and Veillonellaceae_bacterium.CDS.1144_mRNA and Veillonellaceae_bacterium.CDS.1143 and Veillonellaceae_bacterium.CDS.2269 and Veillonellaceae_bacterium.CDS.1143_mRNA and Veillonellaceae_bacterium.CDS.1168_mRNA

3. (R)-Lactaldehyde:NAD+ oxidoreductase, EC 1.1.1.21, 1.1.1.78, 1.1.1.79
   NAD + D-Lactaldehyde <=> NADH + H+ + 2-Oxopropanal  (cytosol)
   Genes: Veillonellaceae_bacterium.CDS.284 or Veillonellaceae_bacterium.CDS.284

4. (R)-S-Lactoylglutathione methylglyoxal-lyase (isomerizing), EC 4.4.1.5
   (R)-S-Lactoylglutathione <=> GSH + 2-Oxopropanal  (cytosol)
   Genes: Veillonellaceae_bacterium.CDS.2145 and Veillonellaceae_bacterium.CDS.2145_mRNA

5. (S)-lactaldehyde:NAD+ oxidoreductase, EC 1.2.1.22, 1.2.1.21, 1.2.1.-
   H2O + NAD + L-Lactaldehyde <=> NADH + 2 H+ + L-Lactate  (cytosol)
   Genes: (Veillonellaceae_bacterium.CDS.1033 and Veillonellaceae_bacterium.CDS.1033_mRNA) or Veillonellaceae_bacterium.CDS.1536

6. Dihydrolipoamide:NAD+ oxidoreductase, EC 1.8.1.4
   NAD + Dihydrolipoamide <=> NADH + H+ + Lipoamide  (cytosol)
   Genes: (Veillonellaceae_bacterium.CDS.876_mRNA and Veillonellaceae_bacterium.CDS.1174_mRNA and Veillonellaceae_bacterium.CDS.1174 and Veillonellaceae_bacterium.CDS.876) or Veillonellaceae_bacterium.CDS.533

7. (R)-S-Lactoylglutathione hydrolase, EC 3.1.2.6
   H2O + (R)-S-Lactoylglutathione => GSH + H+ + D-Lactate  (cytosol)
   Genes: Veillonellaceae_bacterium.CDS.141 and Veillonellaceae_bacterium.CDS.141_mRNA

8. acetaldehyde:pyrroloquinoline-quinone oxidoreductase, EC 1.2.99.3
   Pyrroloquinoline-quinone + H2O + Acetaldehyde => PQQH2 + Acetate + H+  (cytosol)

Genes: Veillonellaceae_bacterium.CDS.954, Veillonellaceae_bacterium.CDS.954_mRNA, Veillonellaceae_bacterium.CDS.284, Veillonellaceae_bacterium.CDS.1033, Veillonellaceae_bacterium.CDS.1033_mRNA, Veillonellaceae_bacterium.CDS.1536, Veillonellaceae_bacterium.CDS.876_mRNA, Veillonellaceae_bacterium.CDS.1174_mRNA, Veillonellaceae_bacterium.CDS.1174, Veillonellaceae_bacterium.CDS.876, Veillonellaceae_bacterium.CDS.533, Veillonellaceae_bacterium.CDS.141, Veillonellaceae_bacterium.CDS.141_mRNA, Veillonellaceae_bacterium.CDS.310, Veillonellaceae_bacterium.CDS.1168, Veillonellaceae_bacterium.CDS.310_mRNA, Veillonellaceae_bacterium.CDS.1144, Veillonellaceae_bacterium.CDS.2269_mRNA, Veillonellaceae_bacterium.CDS.1144_mRNA, Veillonellaceae_bacterium.CDS.1143, Veillonellaceae_bacterium.CDS.2269, Veillonellaceae_bacterium.CDS.1143_mRNA, Veillonellaceae_bacterium.CDS.1168_mRNA, Veillonellaceae_bacterium.CDS.2145, Veillonellaceae_bacterium.CDS.2145_mRNA

Subsystem: Pyruvate metabolism